tRNA charging in an organism or community that the file does not name
Subsystem of SsalmonicidaATCC50377 (maureencarey/paradigm), a genome-scale metabolic model of an organism or community that the file does not name. It holds 21 reactions and 24 genes.
The model file names no subsystems; reactions are grouped by the subsystem or pathway that their identifiers have in BiGG, VMH, KEGG or MetaCyc, so a group may be only a fragment of its pathway.

- L-Alanine + ATP + TRNA(Ala) => L-Alanyl-tRNA(Ala) + AMP + Diphosphate in the cytoplasm. Alanyl-tRNA synthetase (EC 6.1.1.7), encoded by SS50377_12389-t26_1-p1. MetaNetX MNXR95701.
- L-Arginine + ATP + TRNA(Arg) => AMP + L-Arginyl-tRNA(Arg) + Diphosphate in the cytoplasm. Arginyl-tRNA synthetase (EC 6.1.1.19), encoded by SS50377_18688-t26_1-p1 or SS50377_18663. KEGG R03646; MetaNetX MNXR95950.
- L-Aspartate + ATP + TRNA(Asp) => AMP + L-Aspartyl-tRNA(Asp) + Diphosphate in the cytoplasm. Aspartyl-tRNA synthetase (EC 6.1.1.23, 6.1.1.12), encoded by SS50377_10899-t26_1-p1. KEGG R05577; MetaNetX MNXR96101.
- ATP + L-Lysine + TRNA(Lys) => AMP + L-Lysine-tRNA (Lys) + Diphosphate in the cytoplasm. Lysyl-tRNA synthetase (EC 6.1.1.6), encoded by SS50377_15012-t26_1-p1 or SS50377_10899-t26_1-p1. KEGG R03658; MetaNetX MNXR101264.
- ATP + TRNA(Val) + L-Valine => AMP + Diphosphate + L-Valyl-tRNA(Val) in the cytoplasm. Valyl-tRNA synthetase (EC 6.1.1.9), encoded by SS50377_14244-t26_1-p1. KEGG R03665; MetaNetX MNXR105186.
- ATP + L-Phenylalanine + TRNA(Phe) => AMP + L-Phenylalanyl-tRNA(Phe) + Diphosphate in the cytoplasm. Phenylalanyl-tRNA synthetase (EC 6.1.1.20), encoded by SS50377_12278-t26_1-p1 or SS50377_10119-t26_1-p1. KEGG R03660; MetaNetX MNXR102634.
- ATP + L-Cysteine + TRNA(Cys) => AMP + L-Cysteinyl-tRNA(Cys) + Diphosphate in the cytoplasm. Cysteinyl-tRNA synthetase (EC 6.1.1.16, 6.1.1.15), encoded by SS50377_12209-t26_1-p1. KEGG R03650; MetaNetX MNXR97018.
- ATP + L-Leucine + TRNA(Leu) => AMP + L-Leucyl-tRNA(Leu) + Diphosphate in the cytoplasm. Leucyl-tRNA synthetase (EC 6.1.1.4), encoded by SS50377_10232-t26_1-p1. KEGG R03657; MetaNetX MNXR101053.
- ATP + L-Methionine + TRNA(Met) => AMP + L-Methionyl-tRNA (Met) + Diphosphate in the cytoplasm. Methionyl-tRNA synthetase (EC 6.1.1.10), encoded by SS50377_11613-t26_1-p1. KEGG R03659; MetaNetX MNXR101488.
- ATP + L-Threonine + TRNA(Thr) => AMP + Diphosphate + L-Threonyl-tRNA(Thr) in the cytoplasm. Threonyl-tRNA synthetase (EC 6.1.1.3), encoded by SS50377_10888-t26_1-p1. KEGG R03663; MetaNetX MNXR104848.
- ATP + TRNA(Trp) + L-Tryptophan => AMP + Diphosphate + L-Tryptophanyl-tRNA(Trp) in the cytoplasm. Tryptophanyl-tRNA synthetase (EC 6.1.1.2), encoded by SS50377_13559-t26_1-p1. KEGG R03664; MetaNetX MNXR104948.
- L-Asparagine + ATP + TRNA Asn => AMP + L-Asparaginyl-tRNA(Asn) + Diphosphate in the cytoplasm. Asparaginyl-tRNA synthetase (EC 6.1.1.22), encoded by SS50377_10899-t26_1-p1 or SS50377_19020-t26_1-p1. KEGG R03648; MetaNetX MNXR96064.
- ATP + L-Glutamine + TRNA(Gln) => AMP + L-Glutaminyl-tRNA(Gln) + Diphosphate in the cytoplasm. Glutaminyl-tRNA synthetase (EC 6.1.1.18), encoded by SS50377_11077-t26_1-p1 or SS50377_18464-t26_1-p1. KEGG R03652; MetaNetX MNXR100257.
- ATP + Glycine + TRNA(Gly) => AMP + Glycyl-tRNA(Gly) + Diphosphate in the cytoplasm. Glycyl-tRNA synthetase (EC 6.1.1.14), encoded by SS50377_13082-t26_1-p1. KEGG R03654; MetaNetX MNXR100365.
- ATP + L-Histidine + TRNA(His) => AMP + L-Histidyl-tRNA(His) + Diphosphate in the cytoplasm. Histidyl-tRNA synthetase (EC 6.1.1.21), encoded by SS50377_13094-t26_1-p1. KEGG R03655; MetaNetX MNXR100643.
- ATP + L-Isoleucine + TRNA(Ile) => AMP + L-Isoleucyl-tRNA(Ile) + Diphosphate in the cytoplasm. Isoleucyl-tRNA synthetase (EC 6.1.1.5), encoded by SS50377_15466-t26_1-p1. KEGG R03656; MetaNetX MNXR100820.
- ATP + L-Proline + TRNA(Pro) => AMP + Diphosphate + L-Prolyl-tRNA(Pro) in the cytoplasm. Prolyl-tRNA synthetase (EC 6.1.1.15), encoded by SS50377_13863-t26_1-p1 or SS50377_16269. KEGG R03661; MetaNetX MNXR103208.
- ATP + L-Serine + TRNA(Ser) => AMP + Diphosphate + L-Seryl-tRNA(Ser) in the cytoplasm. Seryl-tRNA synthetase (EC 6.1.1.11), encoded by SS50377_12878-t26_1-p1. KEGG R03662; MetaNetX MNXR104350.
- ATP + TRNA(Tyr) + L-Tyrosine => AMP + Diphosphate + L-Tyrosyl-tRNA(Tyr) in the cytoplasm. Tyrosyl-tRNA synthetase (EC 6.1.1.1), encoded by SS50377_11615-t26_1-p1 or SS50377_13559-t26_1-p1. KEGG R02918; MetaNetX MNXR105001.
- L-Asparagine + ATP + TRNA Asn => AMP + L-Asparaginyl-tRNA(Asn) + H+ + Diphosphate in the cytoplasm. Asparaginyl tRNA synthetase (EC 6.1.1.22), encoded by SS50377_19020. KEGG R03648; MetaNetX MNXR96064.
- ATP + L-Serine + TRNA(SeCys) => AMP + Diphosphate + L-Seryl-tRNA(Sec) in the cytoplasm. Seryl-tRNA synthetase (selenocystein) (EC 6.1.1.11), no gene assigned. MetaNetX MNXR104309.

Genes: SS50377_12389-t26_1-p1, SS50377_18688-t26_1-p1, SS50377_18663, SS50377_10899-t26_1-p1, SS50377_15012-t26_1-p1, SS50377_14244-t26_1-p1, SS50377_12278-t26_1-p1, SS50377_10119-t26_1-p1, SS50377_12209-t26_1-p1, SS50377_10232-t26_1-p1, SS50377_11613-t26_1-p1, SS50377_10888-t26_1-p1, SS50377_13559-t26_1-p1, SS50377_19020-t26_1-p1, SS50377_11077-t26_1-p1, SS50377_18464-t26_1-p1, SS50377_13082-t26_1-p1, SS50377_13094-t26_1-p1, SS50377_15466-t26_1-p1, SS50377_13863-t26_1-p1, SS50377_16269, SS50377_12878-t26_1-p1, SS50377_11615-t26_1-p1, SS50377_19020